Lactobacillus taiwanensis strain 114e (Tjmoutinho/Lactobacillus), a genome-scale metabolic model of Lactobacillus taiwanensis: subsystems with one or two reactions
The model file names no subsystems; reactions are grouped by the subsystem or pathway that their identifiers have in BiGG, VMH, KEGG or MetaCyc, so a group may be only a fragment of its pathway.

Limonene and pinene degradation
1. trans-2-Methyl-5-isopropylhexa-2,5-dienal dehydrogenase (rxn04271_c), EC 1.2.1.-
   H2O + NAD + trans-2-Methyl-5-isopropylhexa-2,5-dienal <-> NADH + 2 H+ + trans-2-Methyl-5-isopropylhexa-2,5-dienoic acid  (cytosol)
   Genes: 508451_._14_._peg_._183
2. cis-2-Methyl-5-isopropylhexa-2,5-dienal dehydrogenase (rxn04270_c), EC 1.2.1.-
   H2O + NAD + cis-2-Methyl-5-isopropylhexa-2,5-dienal <-> NADH + 2 H+ + cis-2-Methyl-5-isopropylhexa-2,5-dienoic acid  (cytosol)
   Genes: 508451_._14_._peg_._183

S-adenosyl-L-methionine cycle I
1. S-ribosylhomocysteine lyase (rxn05958_c), EC 4.4.1.21
   S-Ribosylhomocysteine -> Homocysteine + 4-5-dihydroxy-2-3-pentanedione  (cytosol)
   Genes: 508451_._14_._peg_._1200

Methane metabolism
1. ATP:D-fructose-6-phosphate 1-phosphotransferase (rxn00545_c), EC 2.7.1.11
   ATP + D-fructose-6-phosphate <-> ADP + H+ + D-fructose-1,6-bisphosphate  (cytosol)
   Genes: 508451_._14_._peg_._1466 or (508451_._14_._peg_._494 or 508451_._14_._peg_._495)
2. D-fructose-1,6-bisphosphate D-glyceraldehyde-3-phosphate-lyase (glycerone-phosphate-forming) (rxn00786_c), EC 4.1.2.13
   D-fructose-1,6-bisphosphate <-> Glycerone-phosphate + Glyceraldehyde3-phosphate  (cytosol)
   Genes: 508451_._14_._peg_._842

Citrate cycle (TCA cycle)
1. acetyl-CoA:oxaloacetate C-acetyltransferase [(pro-S)-carboxymethyl-forming, ADP-phosphorylating] (rxn00257_c), EC 2.3.3.8
   ATP + CoA + Citrate <-> ADP + Phosphate + Acetyl-CoA + Oxaloacetate  (cytosol)
   Genes: 508451_._14_._peg_._721
2. (S)-malate hydro-lyase (fumarate-forming) (rxn00799_c), EC 4.2.1.2
   L-Malate <-> H2O + Fumarate  (cytosol)
   Genes: 508451_._14_._peg_._982

(aminomethyl)phosphonate degradation
1. diphosphate phosphohydrolase (rxn00001_c), EC 3.6.1.1
   H2O + PPi -> 2 Phosphate + H+  (cytosol)
   Genes: 508451_._14_._peg_._1343

beta-Alanine metabolism
1. N-Acetyl-beta-alanine amidohydrolase (rxn00658_c), EC 3.5.1.21
   H2O + N-Acetyl-beta-alanine <-> Acetate + beta-Alanine  (cytosol)
   Genes: 508451_._14_._peg_._318

Phosphonate and phosphinate metabolism
1. CTP:ethanolamine-phosphate cytidylyltransferase (rxn02961_c), EC 2.7.7.14
   CTP + Ciliatine <-> PPi + H+ + CMPciliatine  (cytosol)
   Genes: 508451_._14_._peg_._580

Ascorbate and aldarate metabolism
1. galactarate hydro-lyase (5-dehydro-4-deoxy-D-glucarate-forming) (rxn03887_c), EC 4.2.1.42
   D-Mucic acid -> H2O + 5-Dehydro-4-deoxy-D-glucarate  (cytosol)
   Genes: 508451_._14_._peg_._1502
2. rxn07493 (rxn07493_c), EC 2.7.7.-, 2.7.7.69
   Phosphate + H+ + GDP-L-galactose <-> GDP + L-Galactose 1-phosphate  (cytosol)
   Genes: 508451_._14_._peg_._1441

Taurine and hypotaurine metabolism
1. ATP:acetate phosphotransferase (rxn00225_c), EC 2.7.2.1, 2.7.2.15
   ATP + Acetate <-> ADP + Acetylphosphate  (cytosol)
   Genes: 508451_._14_._peg_._1698 or 508451_._14_._peg_._720
2. acetyl-CoA:phosphate acetyltransferase (rxn00173_c), EC 2.3.1.8
   Phosphate + Acetyl-CoA <-> CoA + Acetylphosphate  (cytosol)
   Genes: 508451_._14_._peg_._692

pyruvate fermentation to opines
1. N-(D-1-carboxyethyl)-beta-alanine:NAD+ oxidoreductase (beta-alanine-forming) (rxn00655_c), EC 1.5.1.26
   H2O + NAD + beta-Alanopine <-> NADH + Pyruvate + H+ + beta-Alanine  (cytosol)
   Genes: 508451_._14_._peg_._962

Phenylalanine metabolism
1. acetaldehyde:NAD+ oxidoreductase (CoA-acetylating) (rxn00171_c), EC 1.2.1.10
   NAD + CoA + Acetaldehyde <-> NADH + Acetyl-CoA + H+  (cytosol)
   Genes: 508451_._14_._peg_._1798
2. L-phenylalanine carboxy-lyase (phenylethylamine-forming) (rxn00497_c), EC 4.1.1.28, 4.1.1.53
   L-Phenylalanine + H+ -> CO2 + Phenethylamine  (cytosol)
   Genes: 508451_._14_._peg_._1046

Fatty Acid Degradation
1. Acetyl-CoA:acetyl-CoA C-acetyltransferase (rxn00178_c), EC 2.3.1.9
   2 Acetyl-CoA <-> CoA + Acetoacetyl-CoA  (cytosol)
   Genes: 508451_._14_._peg_._609 or 508451_._14_._peg_._609
2. primary_alcohol:NAD+ oxidoreductase (rxn05871_c), EC 1.1.1.1, 1.1.1.71
   NAD + 1-Alcohol <-> NADH + H+ + RCHO  (cytosol)
   Genes: 508451_._14_._peg_._1391 or 508451_._14_._peg_._1418 or 508451_._14_._peg_._1798

L-proline biosynthesis II (from arginine)
1. L-Citrulline N5-carbamoyldihydrolase (rxn00465_c), EC 3.5.1.20
   H2O + 2 H+ + Citrulline <-> CO2 + NH3 + Ornithine  (cytosol)
   Genes: 508451_._14_._peg_._384

poly(ribitol phosphate) wall teichoic acid biosynthesis I (B. subtilis)
1. UDP-N-acetyl-D-mannosamine:N-acetyl-beta-D-glucosaminyldiphosphoundecaprenol beta-1,4-N-acetylmannosaminyltransferase (rxn03852_c), EC 2.4.1.187
   UDP-N-acetyl-D-mannosamine + Undecaprenyl diphospho N-acetyl-glucosamine <-> UDP + N-Acetyl-beta-D-mannosaminyl-1,4-N-acetyl-D- glucosaminyldiphosphoundecaprenol  (cytosol)
   Genes: 508451_._14_._peg_._1830

Steroid biosynthesis
1. rxn07312 (rxn07312_c), EC 2.1.1.41
   S-Adenosyl-L-methionine + Cycloartenol <-> S-Adenosyl-homocysteine + H+ + 24-Methylenecycloartanol  (cytosol)
   Genes: 508451_._14_._peg_._961
2. S-Adenosyl-L-methionine:zymosterol C-methyltransferase (rxn03063_c), EC 2.1.1.41
   S-Adenosyl-L-methionine + Zymosterol <-> S-Adenosyl-homocysteine + H+ + Fecosterol  (cytosol)
   Genes: 508451_._14_._peg_._961

fructan biosynthesis
1. sucrose:sucrose 1'-beta-D-fructosyltransferase (rxn00012_c), EC 2.4.1.99
   2 Sucrose <-> D-Glucose + 1F-beta-D-Fructosylsucrose  (cytosol)
   Genes: 508451_._14_._peg_._1833

glycerol degradation I
1. glycerol transport in/out via diffusion reversible (rxn05581_c)
   Glycerol [cytosol] <-> Glycerol [extracellular]
   Genes: 508451_._14_._peg_._1537

citrate lyase activation
1. ATP:3'-dephospho-CoA 5-triphosphoribosyltransferase (rxn09320_c), EC 2.4.2.52, 2.7.8.25
   ATP + Dephospho-CoA <-> Adenine + 2'-(5''-triphosphoribosyl)-3'-dephospho-CoA  (cytosol)
   Genes: 508451_._14_._peg_._743

Clavulanic acid biosynthesis
1. rxn03762 (rxn03762_c), EC 2.5.1.66
   L-Arginine + Glyceraldehyde3-phosphate <-> Phosphate + H+ + L-N2-(2-Carboxyethyl)arginine  (cytosol)
   Genes: 508451_._14_._peg_._192

Riboflavin metabolism
1. ATP:riboflavin 5'-phosphotransferase (rxn00392_c), EC 2.7.1.26
   ATP + Riboflavin <-> ADP + FMN + H+  (cytosol)
   Genes: 508451_._14_._peg_._948 and 508451_._14_._peg_._948
2. ATP:FMN adenylyltransferase (rxn00122_c), EC 2.7.7.2
   ATP + FMN -> PPi + FAD  (cytosol)
   Genes: 508451_._14_._peg_._948 and 508451_._14_._peg_._948

Carbon fixation in photosynthetic organisms
1. Sedoheptulose 1,7-bisphosphate D-glyceraldehyde-3-phosphate-lyase (rxn01334_c), EC 4.1.2.-, 4.1.2.13
   Sedoheptulose 1,7-bisphosphate <-> Glycerone-phosphate + D-Erythrose4-phosphate  (cytosol)
   Genes: 508451_._14_._peg_._842
2. D-fructose-6-phosphate D-erythrose-4-phosphate-lyase (adding phosphate; acetyl-phosphate-forming) (rxn00548_c), EC 4.1.2.22
   Phosphate + D-fructose-6-phosphate -> H2O + Acetylphosphate + D-Erythrose4-phosphate  (cytosol)
   Genes: 508451_._14_._peg_._1654

Synthesis and degradation of ketone bodies
1. acetyl-CoA:acetoacetyl-CoA C-acetyltransferase (thioester-hydrolysing, carboxymethyl-forming) (rxn01454_c), EC 2.3.3.10, 4.1.3.5
   H2O + Acetyl-CoA + Acetoacetyl-CoA -> CoA + H+ + HMG-CoA  (cytosol)
   Genes: 508451_._14_._peg_._611

Ether lipid metabolism
1. rxn07261 (rxn07261_c), EC 2.7.8.1
   CMP + 2 H+ + Plasmenylethanolamine <-> CDPethanolamine + 1-Alkenyl-2-acylglycerol  (cytosol)
   Genes: 508451_._14_._peg_._782
2. CDPethanolamine:1-alkyl-2-acylglycerol ethanolaminephosphotransferase (rxn07100_c), EC 2.7.8.1
   CDPethanolamine + 1-Alkyl-2-acylglycerol <-> CMP + 2 H+ + 1-Alkyl-2-acylglycerophosphoethanolamine  (cytosol)
   Genes: 508451_._14_._peg_._782

succinoglycan biosynthesis
1. UDP galactose:undecaprenyl-phosphate galactose phosphotransferase (rxn01119_c), EC 2.7.8.6
   UDP-galactose + Undecaprenylphosphate <-> UMP + alpha-D-Galactosyl-diphosphoundecaprenol  (cytosol)
   Genes: 508451_._14_._peg_._518

Polycyclic aromatic hydrocarbon degradation
1. rxn03921 (rxn03921_c), EC 1.2.1.-
   H2O + NAD + 1-Hydroxy-2-naphthaldehyde <-> NADH + 2 H+ + 1-Hydroxy-2-naphthoate  (cytosol)
   Genes: 508451_._14_._peg_._183
2. 2-formylbenzoate:NAD+ oxidoreductase (rxn03915_c), EC 1.2.1.78
   H2O + NAD + o-Formylbenzoic acid <-> NADH + 2 H+ + Phthalate  (cytosol)
   Genes: 508451_._14_._peg_._183

Lysine degradation
1. 6-Amino-2-oxohexanoate cyclation (rxn02916_c)
   2-Oxo-6-aminocaproate -> H2O + H+ + delta1-Piperideine-2-carboxylate  (cytosol)

Chloroalkane and chloroalkene degradation
1. trans-3-Chloro-2-propene-1-ol:NAD+ oxidoreductase (rxn14054_c), EC 1.1.1.1
   NAD + trans-3-Chloro-2-propene-1-ol <-> NADH + H+ + 3-Chloroallyl aldehyde  (cytosol)
   Genes: 508451_._14_._peg_._1391 or 508451_._14_._peg_._1418 or 508451_._14_._peg_._1798
2. cis-3-Chloro-2-propene-1-ol:NAD+ oxidoreductase (rxn14089_c), EC 1.1.1.1
   NAD + cis-3-Chloro-2-propene-1-ol <-> NADH + H+ + cis-3-Chloroallyl aldehyde  (cytosol)
   Genes: 508451_._14_._peg_._1391 or 508451_._14_._peg_._1418 or 508451_._14_._peg_._1798

Flavone and flavonol biosynthesis
1. S-Adenosyl-L-methionine:5,7,4'-trihydroxyflavone 4'-O-methyltransferase (rxn02548_c), EC 2.1.1.75
   S-Adenosyl-L-methionine + Apigenin <-> S-Adenosyl-homocysteine + H+ + Acacetin  (cytosol)
   Genes: 508451_._14_._peg_._929

Butanoate metabolism
1. (R)-Acetoin racemase (rxn02115_c), EC 5.1.2.4
   ACTN <-> (S)-Acetoin  (cytosol)
   Genes: 508451_._14_._peg_._897

rubber biosynthesis
1. Farnesyl diphosphate:Isopentenyl diphosphate farnesyl cistransferase (rxn03843_c), EC 2.5.1.-
   Isopentenyldiphosphate + Farnesyldiphosphate -> PPi + H+ + trans,trans,cis-Geranylgeranyl diphosphate  (cytosol)
   Genes: 508451_._14_._peg_._936

Nitrogen metabolism
1. nitrite:NADP+ oxidoreductase (rxn00572_c), EC 1.7.1.2, 1.7.1.3
   H2O + NADP + Nitrite <-> NADPH + H+ + Nitrate  (cytosol)
   Genes: 508451_._14_._peg_._1740

sophoraflavanone G biosynthesis
1. dimethylallyl-diphosphate:leachianone-G 2''-dimethylallyltransferase (rxn14090_c), EC 2.5.1.71
   DMAPP + Leachianone G <-> PPi + H+ + Sophoraflavanone G  (cytosol)
   Genes: 508451_._14_._peg_._603

glycerol degradation V
1. Phosphoenolpyruvate:glycerone phosphotransferase (rxn00745_c), EC 2.7.1.121
   Phosphoenolpyruvate + Glycerone <-> Pyruvate + Glycerone-phosphate  (cytosol)
   Genes: 508451_._14_._peg_._1558 or 508451_._14_._peg_._1558 or 508451_._14_._peg_._1557 or 508451_._14_._peg_._1556

heterolactic fermentation
1. rxn11040 (rxn11040_c), EC 1.1.1.343, 1.1.1.44
   NAD + 6-Phospho-D-gluconate <-> NADH + CO2 + D-Ribulose5-phosphate  (cytosol)
   Genes: 508451_._14_._peg_._456

ATP biosynthesis
1. F(1)-ATPase (rxn10042_c), EC 3.6.3.14, 7.1.2.2
   ADP [cytosol] + Phosphate [cytosol] + 4 H+ [extracellular] <-> H2O [cytosol] + ATP [cytosol] + 3 H+ [cytosol]
   Genes: 508451_._14_._peg_._747 and 508451_._14_._peg_._748 and 508451_._14_._peg_._749 and 508451_._14_._peg_._750 and 508451_._14_._peg_._751

D-Alanine metabolism
1. alanine racemase (rxn00283_c), EC 5.1.1.1
   L-Alanine <-> D-Alanine  (cytosol)
   Genes: 508451_._14_._peg_._142 or 508451_._14_._peg_._1265
2. D-AlanineD-Alanine ligase (ADP-forming) (rxn00851_c), EC 6.3.2.4
   ATP + 2 D-Alanine -> ADP + Phosphate + H+ + Ala-Ala  (cytosol)

Lipopolysaccharide biosynthesis
1. CTP:3-deoxy-D-manno-octulosonate cytidylyltransferase (rxn02405_c), EC 2.7.7.38
   CTP + KDO -> PPi + H+ + CMP-KDO  (cytosol)
   Genes: 508451_._14_._peg_._937

superpathway of methylglyoxal degradation
1. D-lactate dehydrogenase (rxn08783_c), EC 1.1.-.-, 1.1.2.4, 1.1.5.-
   D-Lactate + Ubiquinone-8 -> Pyruvate + Ubiquinol-8  (cytosol)
   Genes: 508451_._14_._peg_._393

aerobic respiration I (cytochrome c)
1. dihydronicotinamide adenine dinucleotide-coenzyme Q reductase (rxn08975_c), EC 1.6.5.2, 1.6.5.3, 1.6.5.9
   NADH + H+ + Ubiquinone-8 -> NAD + Ubiquinol-8  (cytosol)
   Genes: 508451_._14_._peg_._1058

dibenzothiophene desulfurization
1. 2'-hydroxybiphenyl-2-sulfinate sulfohydrolase (rxn05060_c), EC 3.13.1.3
   H2O + 2'-Hydroxybiphenyl-2-sulfinate <-> Sulfite + 2-Biphenylol  (cytosol)
   Genes: 508451_._14_._peg_._205

lactose degradation II
1. 3-Ketolactose galactohydrolase (rxn03273_c), EC 3.2.1.23
   H2O + 3-Ketolactose <-> beta-D-Glucose + 3-Keto-beta-D-galactose  (cytosol)
   Genes: 508451_._14_._peg_._665

Carotenoid biosynthesis
1. violaxanthin-neoxanthin isomerase (epoxide-opening) (rxn04757_c), EC 5.3.99.9
   Violaxanthin <-> Neoxanthin  (cytosol)
   Genes: 508451_._14_._peg_._258 or 508451_._14_._peg_._77
2. violaxanthin-neoxanthin isomerase (epoxide-opening) (rxn04760_c), EC 5.3.99.9
   9'-cis-Neoxanthin <-> 9-cis-Violaxanthin  (cytosol)
   Genes: 508451_._14_._peg_._258 or 508451_._14_._peg_._77

Cyanoamino acid metabolism
1. (Z)-phenylacetaldehyde-oxime hydro-lyase (rxn07454_c), EC 4.99.1.7
   (Z)-Phenylacetaldehyde oxime <-> H2O + Benzyl cyanide  (cytosol)
   Genes: 508451_._14_._peg_._142

ophiobolin F biosynthesis
1. geranylgeranyl-diphosphate:isopentenyl-diphosphate transtransferase (rxn05287_c), EC 2.5.1.81
   Isopentenyldiphosphate + Geranylgeranyl diphosphate -> PPi + H+ + pendp  (cytosol)
   Genes: 508451_._14_._peg_._1776

Metabolism of xenobiotics by cytochrome P450
1. Trichloroethanol:NAD+ oxidoreductase (rxn04908_c), EC 1.1.1.1
   NADH + H+ + Chloral hydrate <-> H2O + NAD + Trichloroethanol  (cytosol)
   Genes: 508451_._14_._peg_._1391 or 508451_._14_._peg_._1418 or 508451_._14_._peg_._1798

Glycosphingolipid biosynthesis - ganglio series
1. CMP-N-acetylneuraminate:alpha-N-acetylneuraminyl-2,3-beta-D-galactoside alpha-2,8-N-acetylneuraminyltransferase (rxn06735_c), EC 2.4.99.8
   CMP-N-acetylneuraminate + GM3 <-> CMP + H+ + GD3  (cytosol)
   Genes: 508451_._14_._peg_._885
2. D-Galactosyl-N-acetyl-D-galactosaminyl-(N-acetylneuraminyl)-D- galactosyl-D-glucosylceramide galactohydrolase (rxn11612_c), EC 3.2.1.23
   H2O + GM1 <-> Galactose + GM2  (cytosol)
   Genes: 508451_._14_._peg_._665

L-lysine biosynthesis V
1. rxn04658 (rxn04658_c), EC 1.2.1.-
   NADPH + H+ + N2-Acetyl-L-aminoadipyl-delta-phosphate -> NADP + Phosphate + N2-Acetyl-L-aminoadipate semialdehyde  (cytosol)
   Genes: 508451_._14_._peg_._183

Glycerolipid metabolism
1. Glycerol:NAD+ oxidoreductase (rxn00763_c), EC 1.1.1.-, 1.1.1.1, 1.1.1.21
   NAD + Glycerol <-> NADH + H+ + D-Glyceraldehyde  (cytosol)
   Genes: 508451_._14_._peg_._1391 or 508451_._14_._peg_._1418 or 508451_._14_._peg_._1798

Drug metabolism - other enzymes
1. 5'-deoxy-5-fluorocytidine aminohydrolase (rxn11749_c), EC 3.5.4.5
   H2O + H+ + 5'-Deoxy-5-fluorocytidine <-> NH3 + Doxifluridine  (cytosol)
   Genes: 508451_._14_._peg_._882

C5-Branched dibasic acid metabolism
1. methyloxaloacetate carboxy-lyase (2-oxobutanoate-forming) (rxn00736_c), EC 4.1.1.3
   CO2 + 2-Oxobutyrate <-> H+ + Methyloxaloacetate  (cytosol)
   Genes: 508451_._14_._peg_._1110

sedoheptulose bisphosphate bypass
1. ATP:Sedoheptulose 7-phosphate 1-phosphotransferase (rxn01343_c), EC 2.7.1.11
   ATP + Sedoheptulose7-phosphate <-> ADP + H+ + Sedoheptulose 1,7-bisphosphate  (cytosol)
   Genes: 508451_._14_._peg_._1466 or (508451_._14_._peg_._494 or 508451_._14_._peg_._495)

pentose phosphate pathway (oxidative branch) I
1. D-glucose-6-phosphate:NADP+ 1-oxidoreductase (rxn00604_c), EC 1.1.1.363, 1.1.1.49
   NADP + D-glucose-6-phosphate <-> NADPH + H+ + 6-phospho-D-glucono-1-5-lactone  (cytosol)
   Genes: 508451_._14_._peg_._1712

Folate biosynthesis
1. 7,8-dihydropteroate:L-glutamate ligase (ADP-forming) (rxn01603_c), EC 6.3.2.12, 6.3.2.17
   ATP + L-Glutamate + Dihydropteroate -> ADP + Phosphate + H+ + Dihydrofolate  (cytosol)
   Genes: 508451_._14_._peg_._770 and 508451_._14_._peg_._770
2. Tetrahydrofolate:L-glutamate gamma-ligase (ADP-forming) (rxn00689_c), EC 6.3.2.17
   ATP + L-Glutamate + Tetrahydrofolate -> ADP + Phosphate + H+ + THF-L-glutamate  (cytosol)
   Genes: 508451_._14_._peg_._770 and 508451_._14_._peg_._770

superpathway of pentose and pentitol degradation
1. D-Arabinonate hydro-lyase (rxn02172_c), EC 4.2.1.5
   D-Arabinonate <-> H2O + 2-Dehydro-3-deoxy-D-xylonate  (cytosol)
   Genes: 508451_._14_._peg_._1542 or 508451_._14_._peg_._633

L-leucine degradation I
1. 4-methyl-2-oxopentanoate:NAD+ oxidoreductase (CoA-mehtylpropanoylating) (rxn01207_c), EC 1.2.1.25
   NAD + CoA + 4MOP -> NADH + CO2 + Isovaleryl-CoA  (cytosol)

Fatty acid biosynthesis
1. fatty-acyl-ACP hydrolase (rxn09456_c), EC 3.1.2.14
   ocdca + ACP -> H2O + Octadecanoyl-ACP  (cytosol)
2. FabH (rxn08766_c), EC 2.3.1.180
   CoA + CO2 + Acetoacetyl-ACP -> Acetyl-CoA + Malonyl-acyl-carrierprotein-  (cytosol)

superpathway of chorismate metabolism
1. 1,4-dihydroxy-2-naphthoate octaprenyltransferase (rxn08333_c), EC 2.5.1.74
   1-4-Dihydroxy-2-naphthoate + Farnesylfarnesylgeraniol -> CO2 + PPi + 2-Demethylmenaquinol 8  (cytosol)
2. S-adenosylmethione:2-demthylmenaquinole methyltransferase (menaquinone 8) (rxn08130_c), EC 2.1.1.163
   S-Adenosyl-L-methionine + 2-Demethylmenaquinol 8 -> S-Adenosyl-homocysteine + H+ + Menaquinol 8  (cytosol)

Benzoate degradation
1. 4-hydroxybenzoate,NADH:oxygen oxidoreductase (1-hydroxylating, decarboxylating) (rxn00961_c), EC 1.14.13.64
   H2O + NAD + CO2 + Quinol -> NADH + O2 + 2 H+ + 4-Hydroxybenzoate  (cytosol)

glycine betaine biosynthesis IV (from glycine)
1. S-adenosyl-L-methionine:N,N-dimethylglycine N-methyltransferase (rxn05011_c), EC 2.1.1.-, 2.1.1.157, 2.1.1.161
   S-Adenosyl-homocysteine + H+ + BET -> S-Adenosyl-L-methionine + Dimethylglycine  (cytosol)
2. S-adenosyl-L-methionine:sarcosine N-methyltransferase (rxn05010_c), EC 2.1.1.-, 2.1.1.156, 2.1.1.157
   S-Adenosyl-homocysteine + H+ + Dimethylglycine -> S-Adenosyl-L-methionine + Sarcosine  (cytosol)

L-isoleucine degradation I
1. (S)-3-methyl-2-oxopentanoate:NAD+ 2-oxidoreductase (CoA-methylbutanoylating) (rxn02269_c), EC 1.2.1.-, 1.2.1.25
   NAD + CoA + 3MOP -> NADH + CO2 + 2-Methylbutyryl-CoA  (cytosol)

enterobacterial common antigen biosynthesis
1. UDP-N-acetyl-D-glucosamine:undecaprenyl-phosphate N-acetyl-D-glucosamine phosphotransferase (rxn08040_c), EC 2.7.8.33
   UDP-N-acetylglucosamine + Undecaprenylphosphate -> UMP + Undecaprenyl diphospho N-acetyl-glucosamine  (cytosol)